1362_or_mb1_mdr_rdr_dp_mb2_lib_bz_fix (JorgeAEP/JorgeEspejel_MasterThesis): Iron uptake and metabolism
Organism: an organism or community that the file does not name
8 reactions and 10 genes.
The model file names no subsystems; reactions are grouped by the subsystem or pathway that their identifiers have in BiGG, VMH, KEGG or MetaCyc, so a group may be only a fragment of its pathway.

1. Carboxymycobactin secretion  to periplasm (CMCBTFtpp)
   Carboxymycobactin T (R=8 carbon, final carbon is carboxyl group) [cytosol] + H+ [periplasm] → Carboxymycobactin T (R=8 carbon, final carbon is carboxyl group) [periplasm] + H+ [cytosol]

2. Carboxymycobactin secretion  to extracellular (CMCBTFtex)
   Carboxymycobactin T (R=8 carbon, final carbon is carboxyl group) [periplasm] + H+ [periplasm] → Carboxymycobactin T (R=8 carbon, final carbon is carboxyl group) [extracellular space] + H+ [cytosol]

3. Ferric dicitrate chelation (FE3DCITCH)
   2 Citrate + Iron (Fe3+) ⇌ Fe(III)dicitrate  (cytosol)
   Genes: none (spontaneous)

4. Ferric dicitrate reductase  fmn (FE3DCITR3)
   Reduced FMN + 2 Fe(III)dicitrate → 4 Citrate + 2 Fe2+ + FMN + 2 H+  (cytosol)
   Genes: EBJKAJ_01271 or EBJKAJ_03653

5. Ferrypioverdine  Pputida specific  Ton dependent transport (FE3PYOVD2tonex)
   Ferrypyoverdine P putida KT2440 specific [extracellular space] + H+ [periplasm] → Ferrypyoverdine P putida KT2440 specific [periplasm] + H+ [cytosol]
   Genes: (EBJKAJ_01287 and EBJKAJ_02153 and EBJKAJ_03531) or (EBJKAJ_01287 and EBJKAJ_02153 and EBJKAJ_02633 and EBJKAJ_03531) or (EBJKAJ_01287 and EBJKAJ_02153 and EBJKAJ_03007 and EBJKAJ_03531)

6. Ferrypyoverdine  dissociation reduction  Pputida specific (FE3PYOVDDR2)
   2 Ferrypyoverdine P putida KT2440 specific + Reduced pyrroloquinoline-quinone ⇌ 2 Fe2+ + 2 H+ + Pyrroloquinoline-quinone + 2 Pyoverdine P putida specific  (periplasm)

7. Pyoverdine export system (PYOVD2tex)
   ATP [cytosol] + H2O [cytosol] + Pyoverdine P putida specific [periplasm] → ADP [cytosol] + H+ [cytosol] + Phosphate [cytosol] + Pyoverdine P putida specific [extracellular space]
   Genes: EBJKAJ_02260 and EBJKAJ_02261 and EBJKAJ_03794

8. Ferripyoverdine complex formation  P putida KT2440 specific (FE3PYOVDL2)
   Iron (Fe3+) + Pyoverdine P putida specific ⇌ Ferrypyoverdine P putida KT2440 specific  (extracellular space)
   Genes: none (spontaneous)

Genes: EBJKAJ_01271, EBJKAJ_03653, EBJKAJ_01287, EBJKAJ_02153, EBJKAJ_03531, EBJKAJ_02633, EBJKAJ_03007, EBJKAJ_02260, EBJKAJ_02261, EBJKAJ_03794